iTcru (maureencarey/paradigm), a genome-scale metabolic model of an organism or community that the file does not name: subsystems with one or two reactions
The model file names no subsystems; reactions are grouped by the subsystem or pathway that their identifiers have in BiGG, VMH, KEGG or MetaCyc, so a group may be only a fragment of its pathway.

Alternate Carbon Metabolism
1. Acetate-CoA ligase (ADP-forming) (ACCOAL), EC 6.2.1.13
   ATP + CoA + Propionate (n-C3:0) → ADP + Phosphate + Propanoyl-CoA  (cytoplasm)

Arginine and proline metabolism
1. Acetylornithine deacetylase (ACODA), EC 3.5.1.16, 3.5.1.14
   N2-Acetyl-L-ornithine + H2O → Acetate + Ornithine  (cytoplasm)
2. N-acetylornithine deacetylase (NACODA)
   N-Acetyl-L-glutamate 5-semialdehyde + H2O → Acetate + L-Glutamate 5-semialdehyde  (cytoplasm)

Folate Metabolism
1. Glycine Cleavage System (GLYCL), EC 1.4.4.2, 1.8.1.4, 2.1.2.10
   Glycine + NAD+ + 5,6,7,8-Tetrahydrofolate → CO2 + 5,10-Methylenetetrahydrofolate + NADH + Ammonium  (cytoplasm)
2. Tetrahydrofolate aminomethyltransferase  mitochondrial (THFATm), EC 2.1.2.10
   H2O + 5,10-Methenyltetrahydrofolate → 5-Formyltetrahydrofolate + H+  (mitochondrion)

Fatty Acid Degradation
1. Fatty acid  CoA ligase  octadecanoate (FACOAL180_2), EC 6.2.1.3
   ATP + CoA + Octadecanoate (n-C18:0) → AMP + Diphosphate + Stearyl CoA n C180CoA  (cytoplasm)
2. Fatty acid  CoA ligase  tetradecanoate (FACOAL140)
   ATP + CoA + Tetradecanoate (n-C14:0) → AMP + Diphosphate + Tetradecanoyl-CoA (n-C14:0CoA)  (cytoplasm)

Fatty acid biosynthesis
1. Fatty acid  CoA ligase  octadecynoate (FACOAL182)
   ATP + CoA + Octadecadienoate n C182 → AMP + Octadecynoyl CoA n C182CoA + Diphosphate  (cytoplasm)

Porphyrin and chlorophyll metabolism
1. Heme O monooxygenase  mitochondrial (HEMEOMOm)
   Heme O C49H56FeN4O5 + NADH + O2 → H2O + Heme A C49H55FeN4O6 + NAD+  (mitochondrion)

Phospholipid Biosynthesis
1. Phosphatidylinositol 3 phosphate 5 kinase  yeast specfic (PI3P5K_SC)
   ATP + 0.01 Phosphatidyl 1D myo 3 inositol yeast specific → ADP + H+ + 0.01 1 Phosphatidyl D myo inositol 3 5 bisphosphate yeast specific  (cytoplasm)
2. Phosphatidylinositol 4 phosphate 5 kinase  yeast specfic (PI4P5K_SC)
   ATP + 0.01 Phosphatidyl 1D myo 4 inositol yeast specific → ADP + H+ + 0.01 1 Phosphatidyl D myo inositol 4 5 bisphosphate yeast specific  (cytoplasm)

Cofactor and Prosthetic Group Biosynthesis
1. O-succinylbenzoate-CoA ligase (SUCBZL), EC 6.2.1.26
   ATP + CoA + O-Succinylbenzoate → AMP + Diphosphate + O-Succinylbenzoyl-CoA  (cytoplasm)

Glycine and Serine Metabolism
1. Glycine cleavage system  mitochondrial (GLYCLm), EC 1.4.4.2, 1.8.1.4, 2.1.2.10
   Glycine + NAD+ + 5,6,7,8-Tetrahydrofolate → CO2 + 5,10-Methylenetetrahydrofolate + NADH + Ammonium  (mitochondrion)
2. Glycine hydroxymethyltransferase, reversible (GHMT2r), EC 2.1.2.1
   L_Serine + 5,6,7,8-Tetrahydrofolate ⇌ Glycine + H2O + 5,10-Methylenetetrahydrofolate  (cytoplasm)

Redox Metabolism
1. Aldehyde dehydrogenase  formaldehyde  NAD (ALDD1), EC 1.2.1.46
   Formaldehyde + H2O + NAD+ → Formate + 2 H+ + NADH  (cytoplasm)

Central Metabolism
1. ALCD20y, EC 1.1.1.80
   2-Propanol + NADP+ → Acetone + H+ + NADPH  (cytoplasm)
2. Ribulose-bisphosphate carboxylase (RBPC), EC 4.1.1.39
   CO2 + H2O + D-Ribulose 1,5-bisphosphate → 2 3-Phospho-D-glycerate + 2 H+  (cytoplasm)

Fatty acid synthesis
1. Butyrate Coenzyme A Ligase (HMR_0180)
   ATP + CoA + Decanoate (n-C10:0) → AMP + Decanoyl-CoA (n-C10:0CoA) + Diphosphate  (cytoplasm)

Fatty acid biosynthesis, mitochondria
1. Long-chain acyl-CoA synthetase (16:0) (FACOAL_160_m)
   ATP + CoA + Hexadecanoate (n-C16:0) → AMP + Palmitoyl-CoA (n-C16:0CoA) + Diphosphate  (mitochondrion)

Oxidative Phosphorylation
1. Calcium transport via ABC system (CA2abc), EC 3.6.3.8
   ATP [cytoplasm] + Calcium [extracellular] + H2O [cytoplasm] → ADP [cytoplasm] + Calcium [cytoplasm] + H+ [cytoplasm] + Phosphate [cytoplasm]
2. Inorganic diphosphatase (IDPhc), EC 3.6.1.1
   H2O + Diphosphate → 2 Phosphate  (cytoplasm)

Glutathione metabolism
1. Glutathione transport into mitochondria (GTHRDt)
   ATP [cytoplasm] + Reduced glutathione [cytoplasm] + H2O [cytoplasm] → ADP [cytoplasm] + Reduced glutathione [mitochondrion] + H+ [cytoplasm] + Phosphate [cytoplasm]
2. Glutathione hydralase (periplasmic) (GTHRDH_syn), EC 3.4.19.13
   Reduced glutathione + H2O → Cys Gly + L_Glutamate  (cytoplasm)

Fatty acid oxidation
1. Long-Chain-Fatty-Acid- Coenzyme A Ligase (RE2912M)
   ATP + CoA + Hexadecenoate (n-C16:1) → AMP + Hexadecenoyl-CoA (n-C16:1CoA) + Diphosphate  (mitochondrion)

Transport, thylakoid lumen
1. Chlorophyllide a transport via ABC system, thylakoid lumen (CHLDA2tuc)
   ATP + H2O → ADP + Chlorophyllide a + H+ + Phosphate  (cytoplasm)
2. Chlorophyllide a transport via ABC system, thylakoid lumen (CHLDA1tuc)
   ATP + H2O → ADP + Chlorophyllide a + H+ + Phosphate  (cytoplasm)

Methylglyoxal Metabolism
1. Lactoylglutathione lyase (LGTHL), EC 4.4.1.5
   Reduced glutathione + Methylglyoxal → (R)-S-Lactoylglutathione  (cytoplasm)

Pyridoxine Metabolism
1. Pyridoxal oxidase (PYDXO), EC 1.4.3.5
   2 H2O + Ammonium + 0.5 O2 + Pyridoxal → 2 Hydrogen peroxide + Pyridoxamine  (cytoplasm)

ROS Detoxification
1. Superoxide dismutase (SPODM), EC 1.15.1.1
   2 H+ + 2 Superoxide anion → Hydrogen peroxide + O2  (cytoplasm)

Energy Metabolism
1. NADH dehydrogenase (NADHDH)
   3 H+ [cytoplasm] + NADH [cytoplasm] + Ubiquinone [cytoplasm] → 2 H+ [extracellular] + NAD+ [cytoplasm] + Ubiquinol [cytoplasm]
2. Quinon:iron(III) oxidoreductase (FERIRDe)
   2 Iron (Fe3+) [extracellular] + Ubiquinol [cytoplasm] → 2 Fe2+ [extracellular] + 2 H+ [extracellular] + Ubiquinone [cytoplasm]

Cysteine Metabolism
1. Cystathionine beta-lyase (CYSTBLc), EC 4.4.1.1, 4.4.1.28, 4.4.1.8
   Hydrogen sulfide + H+ + Ammonium + Pyruvate → L-Cysteine + H2O  (cytoplasm)
2. Alanyl aminopeptidase (cys-gly) (AMPTASECG), EC 3.4.11.1, 3.4.11.2, 3.4.13.18, 3.4.11.23, 3.4.13.-
   Cys Gly + H2O → L-Cysteine + Glycine  (cytoplasm)

Nucleotide Metabolism
1. Adenylate kinase (Inorganic triphosphate) (ADK2), EC 2.7.4.3
   AMP + Inorganic triphosphate → ADP + Diphosphate  (cytoplasm)

Membrane bioenergetics
1. Cytochrome c reductase  menaquinol 7 3 protons (CYOR3m)
   2 Ferricytochrome c C42H50FeN8O6S2 [cytoplasm] + H+ [cytoplasm] + Menaquinol 7 [cytoplasm] → 2 Ferrocytochrome c C42H50FeN8O6S2 [cytoplasm] + 3 H+ [extracellular] + Menaquinone 7 [cytoplasm]
2. Cytochrome c oxidase  He   2 (CYOO3), EC 1.9.3.1
   2 Ferrocytochrome c C42H50FeN8O6S2 [cytoplasm] + 6 H+ [cytoplasm] + 0.5 O2 [cytoplasm] → 2 Ferricytochrome c C42H50FeN8O6S2 [cytoplasm] + H2O [cytoplasm] + 4 H+ [extracellular]

Nucleotides
1. ATP diphosphohydrolase (ATPH1e), EC 3.6.1.5
   ATP + 2 H2O → AMP + 2 H+ + 2 Phosphate  (extracellular)

Pentose phosphate pathway
1. Ribose-5-phosphate isomerase (RPI), EC 5.3.1.6
   Alpha-D-Ribose 5-phosphate ⇌ D-Ribulose 5-phosphate  (cytoplasm)

Calvin cycle/Pentose phosphate pathway
1. Phosphoribulokinase (PRUK), EC 2.7.1.19
   ATP + D-Ribulose 5-phosphate → ADP + H+ + D-Ribulose 1,5-bisphosphate  (cytoplasm)

Secondary transporters
1. Major Facilitator(MFS) TCDB:2.A.1.14.6 (r2136)
   Sodium [extracellular] + Phosphate [extracellular] → Sodium [cytoplasm] + Phosphate [cytoplasm]

Vitamin B6 metabolism
1. Pyridoxamine-pyruvic transaminase (PDYXPT_c)
   Pyridoxamine + Pyruvate → L_Alanine + Pyridoxal  (cytoplasm)

Phosphate and sulfur
1. Trimetaphosphate hydrolase (TMPHi)
   H2O + Trimetaphosphate P3O9 → H+ + Inorganic triphosphate  (cytoplasm)

Sterol Metabolism
1. Lanosterol ester hydrolase  yeast specific  extracellular (LANOSTESTH_SCe)
   H2O + 0.01 Lanosterol ester yeast specific → H+ + 0.02 Hexadecanoate (n-C16:0) + 0.655 Hexadecenoate (n-C16:1) + 0.01 Hexacosanoate n C260 + 0.01 Lanosterol + 0.03 Octadecanoate (n-C18:0) + 0.27 Octadecenoate (n-C18:1) + 0.015 Tetradecanoate (n-C14:0)  (extracellular)

Alanine and Aspartate Metabolism
1. E L-alanine-alpha-keto acid aminotransferase (ASPTA6), EC 2.6.1.12
   L_Alanine + Oxaloacetate → L_Aspartate + Pyruvate  (cytoplasm)

Anaplerotic Reactions
1. Phosphoenolpyruvate carboxylase (PPC), EC 4.1.1.31
   CO2 + H2O + Phosphoenolpyruvate → H+ + Oxaloacetate + Phosphate  (cytoplasm)